Metabolic pathways - Corynebacterium hesseae (part 1 of 3)
KEGG pathway ches01100
Organism: Corynebacterium hesseae (Prokaryotes > Bacteria > Actinomycetota > Corynebacterium)
Derived from the reference map by orthology, which does not show that the pathway is active here.
Only part of this genome's gene assignments is listed here.
Class: Pathway map

Valine/isoleucine biosynthesis, pyruvate => valine / 2-oxobutanoate => isoleucine (module M00019, complete in this genome):
Step 1: Pyruvate <=> (S)-2-Acetolactate. (S)-2-Acetolactate + CO2 <=> 2 Pyruvate (R00226, EC 2.2.1.6). Catalysed by acetolactate synthase I/II/III large subunit: R3O64_05830; acetolactate synthase I/III small subunit: ilvN (R3O64_05835).
Step 2: (S)-2-Acetolactate <=> 3-Hydroxy-3-methyl-2-oxobutanoic acid (R05071, EC 1.1.1.86). Catalysed by ketol-acid reductoisomerase: ilvC (R3O64_05840).
Step 3: 3-Hydroxy-3-methyl-2-oxobutanoic acid => (R)-2,3-Dihydroxy-3-methylbutanoate. (R)-2,3-Dihydroxy-3-methylbutanoate + NADP+ <=> 3-Hydroxy-3-methyl-2-oxobutanoic acid + NADPH + H+ (R04440, EC 1.1.1.86). Catalysed by ketol-acid reductoisomerase: ilvC.
* Alternative to steps 2-3: (S)-2-Acetolactate => (R)-2,3-Dihydroxy-3-methylbutanoate. (R)-2,3-Dihydroxy-3-methylbutanoate + NADP+ <=> (S)-2-Acetolactate + NADPH + H+ (R04439, EC 1.1.1.86). Catalysed by ketol-acid reductoisomerase: ilvC.
Step 4: (R)-2,3-Dihydroxy-3-methylbutanoate <=> 3-Methyl-2-oxobutanoic acid. (R)-2,3-Dihydroxy-3-methylbutanoate <=> 3-Methyl-2-oxobutanoic acid + H2O (R04441, EC 4.2.1.9). Catalysed by dihydroxy-acid dehydratase: ilvD (R3O64_05820).
Step 5: 3-Methyl-2-oxobutanoic acid <=> L-Valine. L-Valine + 2-Oxoglutarate <=> 3-Methyl-2-oxobutanoic acid + L-Glutamate (R01214, EC 2.6.1.42). Catalysed by branched-chain amino acid aminotransferase: R3O64_08840.
Step 6: New starting compound: 2-Oxobutanoate <=> (S)-2-Aceto-2-hydroxybutanoate. Pyruvate + 2-Oxobutanoate <=> (S)-2-Aceto-2-hydroxybutanoate + CO2 (R08648, EC 2.2.1.6). Catalysed by acetolactate synthase I/II/III large subunit: R3O64_05830; acetolactate synthase I/III small subunit: ilvN.
Step 7: (S)-2-Aceto-2-hydroxybutanoate <=> (R)-3-Hydroxy-3-methyl-2-oxopentanoate (R05069, EC 1.1.1.86). Catalysed by ketol-acid reductoisomerase: ilvC.
Step 8: (R)-3-Hydroxy-3-methyl-2-oxopentanoate => (R)-2,3-Dihydroxy-3-methylpentanoate. (R)-2,3-Dihydroxy-3-methylpentanoate + NADP+ <=> (R)-3-Hydroxy-3-methyl-2-oxopentanoate + NADPH + H+ (R05068, EC 1.1.1.86). Catalysed by ketol-acid reductoisomerase: ilvC.
Step 9: (R)-2,3-Dihydroxy-3-methylpentanoate <=> (S)-3-Methyl-2-oxopentanoic acid. (R)-2,3-Dihydroxy-3-methylpentanoate <=> (S)-3-Methyl-2-oxopentanoic acid + H2O (R05070, EC 4.2.1.9). Catalysed by dihydroxy-acid dehydratase: ilvD.
Step 10: (S)-3-Methyl-2-oxopentanoic acid <=> L-Isoleucine. L-Isoleucine + 2-Oxoglutarate <=> (S)-3-Methyl-2-oxopentanoic acid + L-Glutamate (R02199, EC 2.6.1.42). Catalysed by branched-chain amino acid aminotransferase: R3O64_08840.

De novo purine biosynthesis, PRPP + glutamine => IMP (module M00048, complete in this genome):
Step 1: 5-Phospho-alpha-D-ribose 1-diphosphate + L-Glutamine <=> 5-Phosphoribosylamine. 5-Phosphoribosylamine + Diphosphate + L-Glutamate <=> L-Glutamine + 5-Phospho-alpha-D-ribose 1-diphosphate + H2O (R01072, EC 2.4.2.14). Catalysed by amidophosphoribosyltransferase: purF (R3O64_10835).
Step 2: 5-Phosphoribosylamine <=> 5'-Phosphoribosylglycinamide. ATP + 5-Phosphoribosylamine + Glycine <=> ADP + Orthophosphate + 5'-Phosphoribosylglycinamide (R04144, EC 6.3.4.13). Catalysed by phosphoribosylamine---glycine ligase: purD (R3O64_10940).
Step 3: 5'-Phosphoribosylglycinamide <=> 5'-Phosphoribosyl-N-formylglycinamide. 10-Formyltetrahydrofolate + 5'-Phosphoribosylglycinamide <=> Tetrahydrofolate + 5'-Phosphoribosyl-N-formylglycinamide (R04325, EC 2.1.2.2). Catalysed by phosphoribosylglycinamide formyltransferase 1: purN (R3O64_04185).
Step 4: 5'-Phosphoribosyl-N-formylglycinamide <=> 2-(Formamido)-N1-(5'-phosphoribosyl)acetamidine. ATP + 5'-Phosphoribosyl-N-formylglycinamide + L-Glutamine + H2O <=> ADP + Orthophosphate + 2-(Formamido)-N1-(5'-phosphoribosyl)acetamidine + L-Glutamate (R04463, EC 6.3.5.3). Catalysed by phosphoribosylformylglycinamidine synthase subunit PurS: purS (R3O64_10900); phosphoribosylformylglycinamidine synthase subunit PurQ / glutaminase: purQ (R3O64_10895); phosphoribosylformylglycinamidine synthase subunit PurL: purL (R3O64_10890).
Step 5: 2-(Formamido)-N1-(5'-phosphoribosyl)acetamidine <=> Aminoimidazole ribotide. ATP + 2-(Formamido)-N1-(5'-phosphoribosyl)acetamidine <=> ADP + Orthophosphate + Aminoimidazole ribotide (R04208, EC 6.3.3.1). Catalysed by phosphoribosylformylglycinamidine cyclo-ligase: purM (R3O64_10830).
Step 6: Aminoimidazole ribotide <=> 5-Carboxyamino-1-(5-phospho-D-ribosyl)imidazole. Reaction R07404.
Step 7: 5-Carboxyamino-1-(5-phospho-D-ribosyl)imidazole <=> 1-(5-Phospho-D-ribosyl)-5-amino-4-imidazolecarboxylate (R07405, EC 5.4.99.18). Catalysed by 5-(carboxyamino)imidazole ribonucleotide mutase: purE (R3O64_02780).
Step 8: 1-(5-Phospho-D-ribosyl)-5-amino-4-imidazolecarboxylate <=> 1-(5'-Phosphoribosyl)-5-amino-4-(N-succinocarboxamide)-imidazole. Reaction R04591.
Step 9: 1-(5'-Phosphoribosyl)-5-amino-4-(N-succinocarboxamide)-imidazole <=> 1-(5'-Phosphoribosyl)-5-amino-4-imidazolecarboxamide. 1-(5'-Phosphoribosyl)-5-amino-4-(N-succinocarboxamide)-imidazole <=> Fumarate + 1-(5'-Phosphoribosyl)-5-amino-4-imidazolecarboxamide (R04559, EC 4.3.2.2). Catalysed by adenylosuccinate lyase: purB (R3O64_10935).
Step 10: 1-(5'-Phosphoribosyl)-5-amino-4-imidazolecarboxamide <=> 1-(5'-Phosphoribosyl)-5-formamido-4-imidazolecarboxamide. 10-Formyltetrahydrofolate + 1-(5'-Phosphoribosyl)-5-amino-4-imidazolecarboxamide <=> Tetrahydrofolate + 1-(5'-Phosphoribosyl)-5-formamido-4-imidazolecarboxamide (R04560, EC 2.1.2.3). Catalysed by phosphoribosylaminoimidazolecarboxamide formyltransferase / IMP cyclohydrolase: purH (R3O64_04190).
Step 11: 1-(5'-Phosphoribosyl)-5-formamido-4-imidazolecarboxamide <=> IMP. IMP + H2O <=> 1-(5'-Phosphoribosyl)-5-formamido-4-imidazolecarboxamide (R01127, EC 3.5.4.10). Catalysed by phosphoribosylaminoimidazolecarboxamide formyltransferase / IMP cyclohydrolase: purH.

Deoxyribonucleotide biosynthesis, ADP/GDP/CDP/UDP => dATP/dGTP/dCTP/dUTP (module M00053, complete in this genome):
Step 1: ADP <=> dADP. dADP + Thioredoxin disulfide + H2O <=> Thioredoxin + ADP (R02017, EC 1.17.4.1). Catalysed by ribonucleoside-diphosphate reductase alpha chain: nrdE (R3O64_09850), nrdE (R3O64_10115), nrdE (R3O64_10570); ribonucleoside-diphosphate reductase beta chain: nrdF (R3O64_09815), nrdF (R3O64_10120), nrdF (R3O64_10560).
Step 2: dADP <=> dATP. ATP + dADP <=> ADP + dATP (R01137, EC 2.7.4.6). Catalysed by nucleoside-diphosphate kinase: ndk (R3O64_10030).
Step 3: New starting compound: GDP <=> dGDP. dGDP + Thioredoxin disulfide + H2O <=> GDP + Thioredoxin (R02019, EC 1.17.4.1). Catalysed by ribonucleoside-diphosphate reductase alpha chain: nrdE; ribonucleoside-diphosphate reductase beta chain: nrdF.
Step 4: dGDP <=> dGTP. ATP + dGDP <=> ADP + dGTP (R01857, EC 2.7.4.6). Catalysed by nucleoside-diphosphate kinase: ndk.
Step 5: New starting compound: CDP <=> dCDP. dCDP + Thioredoxin disulfide + H2O <=> Thioredoxin + CDP (R02024, EC 1.17.4.1). Catalysed by ribonucleoside-diphosphate reductase alpha chain: nrdE; ribonucleoside-diphosphate reductase beta chain: nrdF.
Step 6: dCDP <=> dCTP. ATP + dCDP <=> ADP + dCTP (R02326, EC 2.7.4.6). Catalysed by nucleoside-diphosphate kinase: ndk.
Step 7: New starting compound: UDP <=> dUDP. dUDP + Thioredoxin disulfide + H2O <=> Thioredoxin + UDP (R02018, EC 1.17.4.1). Catalysed by ribonucleoside-diphosphate reductase alpha chain: nrdE; ribonucleoside-diphosphate reductase beta chain: nrdF.
Step 8: dUDP <=> dUTP. ATP + dUDP <=> ADP + dUTP (R02331, EC 2.7.4.6). Catalysed by nucleoside-diphosphate kinase: ndk.

Glycolysis (Embden-Meyerhof pathway), glucose => pyruvate (module M00001, complete in this genome):
Step 1: alpha-D-Glucose <=> alpha-D-Glucose 6-phosphate. ATP + alpha-D-Glucose <=> ADP + alpha-D-Glucose 6-phosphate (R01786, EC 2.7.1.2). Catalysed by glucokinase: R3O64_08770. Alternatively: Polyphosphate + alpha-D-Glucose <=> Polyphosphate + alpha-D-Glucose 6-phosphate (R02189, EC 2.7.1.63). Catalysed by polyphosphate glucokinase: R3O64_07565.
Step 2: alpha-D-Glucose 6-phosphate <=> D-Fructose 6-phosphate (R13199, EC 5.3.1.9). Catalysed by glucose-6-phosphate isomerase: pgi (R3O64_04135).
Step 3: D-Fructose 6-phosphate <=> D-Fructose 1,6-bisphosphate. Reaction R00756 or R05805.
Step 4: D-Fructose 1,6-bisphosphate <=> Glycerone phosphate + D-Glyceraldehyde 3-phosphate (R01068, EC 4.1.2.13). Catalysed by fructose-bisphosphate aldolase, class II: fbaA (R3O64_11510).
Step 5: Glycerone phosphate <=> D-Glyceraldehyde 3-phosphate. D-Glyceraldehyde 3-phosphate <=> Glycerone phosphate (R01015, EC 5.3.1.1). Catalysed by triosephosphate isomerase (TIM): tpiA (R3O64_06255).
Step 6: D-Glyceraldehyde 3-phosphate <=> 3-Phospho-D-glyceroyl phosphate. D-Glyceraldehyde 3-phosphate + Orthophosphate + NAD+ <=> 3-Phospho-D-glyceroyl phosphate + NADH + H+ (R01061, EC 1.2.1.12). Catalysed by glyceraldehyde 3-phosphate dehydrogenase (phosphorylating): R3O64_04590.
Step 7: 3-Phospho-D-glyceroyl phosphate <=> 3-Phospho-D-glycerate. Reaction R01512.
Step 8: 3-Phospho-D-glycerate <=> 2-Phospho-D-glycerate. Reaction R01518.
Step 9: 2-Phospho-D-glycerate <=> Phosphoenolpyruvate. 2-Phospho-D-glycerate <=> Phosphoenolpyruvate + H2O (R00658, EC 4.2.1.11). Catalysed by enolase 1/2/3: eno (R3O64_04710).
Step 10: Phosphoenolpyruvate <=> Pyruvate. ATP + Pyruvate <=> ADP + Phosphoenolpyruvate (R00200, EC 2.7.1.40). Catalysed by pyruvate kinase: R3O64_02440.

Histidine biosynthesis, PRPP => histidine (module M00026, complete in this genome):
Step 1: 5-Phospho-alpha-D-ribose 1-diphosphate <=> 1-(5-Phospho-D-ribosyl)-ATP. 1-(5-Phospho-D-ribosyl)-ATP + Diphosphate <=> ATP + 5-Phospho-alpha-D-ribose 1-diphosphate (R01071, EC 2.4.2.17). Catalysed by ATP phosphoribosyltransferase: hisG (R3O64_06510).
Step 2: 1-(5-Phospho-D-ribosyl)-ATP <=> Phosphoribosyl-AMP. Reaction R04035.
Step 3: Phosphoribosyl-AMP <=> 5-(5-Phospho-D-ribosylaminoformimino)-1-(5-phosphoribosyl)-imidazole-4-carboxamide. Phosphoribosyl-AMP + H2O <=> 5-(5-Phospho-D-ribosylaminoformimino)-1-(5-phosphoribosyl)-imidazole-4-carboxamide (R04037, EC 3.5.4.19). Catalysed by phosphoribosyl-AMP cyclohydrolase: hisI (R3O64_08385).
Step 4: 5-(5-Phospho-D-ribosylaminoformimino)-1-(5-phosphoribosyl)-imidazole-4-carboxamide <=> N-(5'-Phospho-D-1'-ribulosylformimino)-5-amino-1-(5''-phospho-D-ribosyl)-4-imidazolecarboxamide. Reaction R04640.
Step 5: N-(5'-Phospho-D-1'-ribulosylformimino)-5-amino-1-(5''-phospho-D-ribosyl)-4-imidazolecarboxamide <=> D-erythro-1-(Imidazol-4-yl)glycerol 3-phosphate. N-(5'-Phospho-D-1'-ribulosylformimino)-5-amino-1-(5''-phospho-D-ribosyl)-4-imidazolecarboxamide + L-Glutamine <=> D-erythro-1-(Imidazol-4-yl)glycerol 3-phosphate + 1-(5'-Phosphoribosyl)-5-amino-4-imidazolecarboxamide + L-Glutamate (R04558, EC 4.3.2.10). Catalysed by imidazole glycerol-phosphate synthase subunit HisF: hisF (R3O64_08390); imidazole glycerol-phosphate synthase subunit HisH: hisH (R3O64_08405).
Step 6: D-erythro-1-(Imidazol-4-yl)glycerol 3-phosphate <=> 3-(Imidazol-4-yl)-2-oxopropyl phosphate. D-erythro-1-(Imidazol-4-yl)glycerol 3-phosphate <=> 3-(Imidazol-4-yl)-2-oxopropyl phosphate + H2O (R03457, EC 4.2.1.19). Catalysed by imidazoleglycerol-phosphate dehydratase: hisB (R3O64_08420).
Step 7: 3-(Imidazol-4-yl)-2-oxopropyl phosphate <=> L-Histidinol phosphate. Reaction R03243.
Step 8: L-Histidinol phosphate <=> L-Histidinol. L-Histidinol phosphate + H2O <=> L-Histidinol + Orthophosphate (R03013, EC 3.1.3.15). Catalysed by histidinol-phosphatase: hisN (R3O64_03790).
Step 9: L-Histidinol <=> L-Histidinal. L-Histidinol + NAD+ <=> L-Histidinal + NADH + H+ (R03012, EC 1.1.1.23). Catalysed by histidinol dehydrogenase: hisD (R3O64_08430).
Step 10: L-Histidinal <=> L-Histidine. L-Histidinal + H2O + NAD+ <=> L-Histidine + NADH + H+ (R01163, EC 1.1.1.23). Catalysed by histidinol dehydrogenase: hisD.

C5 isoprenoid biosynthesis, non-mevalonate pathway (module M00096, complete in this genome):
Step 1: D-Glyceraldehyde 3-phosphate + Pyruvate <=> 1-Deoxy-D-xylulose 5-phosphate. Pyruvate + D-Glyceraldehyde 3-phosphate <=> 1-Deoxy-D-xylulose 5-phosphate + CO2 (R05636, EC 2.2.1.7). Catalysed by 1-deoxy-D-xylulose-5-phosphate synthase: dxs (R3O64_07530).
Step 2: 1-Deoxy-D-xylulose 5-phosphate <=> 2-C-Methyl-D-erythritol 4-phosphate. 2-C-Methyl-D-erythritol 4-phosphate + NADP+ <=> 1-Deoxy-D-xylulose 5-phosphate + NADPH + H+ (R05688, EC 1.1.1.267). Catalysed by 1-deoxy-D-xylulose-5-phosphate reductoisomerase: dxr (R3O64_08055).
Step 3: 2-C-Methyl-D-erythritol 4-phosphate <=> 4-(Cytidine 5'-diphospho)-2-C-methyl-D-erythritol. 2-C-Methyl-D-erythritol 4-phosphate + CTP <=> 4-(Cytidine 5'-diphospho)-2-C-methyl-D-erythritol + Diphosphate (R05633, EC 2.7.7.60). Catalysed by 2-C-methyl-D-erythritol 4-phosphate cytidylyltransferase: ispD (R3O64_11075).
Step 4: 4-(Cytidine 5'-diphospho)-2-C-methyl-D-erythritol <=> 2-Phospho-4-(cytidine 5'-diphospho)-2-C-methyl-D-erythritol. Reaction R05634.
Step 5: 2-Phospho-4-(cytidine 5'-diphospho)-2-C-methyl-D-erythritol <=> 2-C-Methyl-D-erythritol 2,4-cyclodiphosphate. 2-Phospho-4-(cytidine 5'-diphospho)-2-C-methyl-D-erythritol <=> 2-C-Methyl-D-erythritol 2,4-cyclodiphosphate + CMP (R05637, EC 4.6.1.12). Catalysed by 2-C-methyl-D-erythritol 2,4-cyclodiphosphate synthase: ispF (R3O64_11070).
Step 6: 2-C-Methyl-D-erythritol 2,4-cyclodiphosphate <=> 1-Hydroxy-2-methyl-2-butenyl 4-diphosphate. 2-C-Methyl-D-erythritol 2,4-cyclodiphosphate + 2 Reduced ferredoxin <=> 1-Hydroxy-2-methyl-2-butenyl 4-diphosphate + H2O + 2 Oxidized ferredoxin (R08689, EC 1.17.7.1). Catalysed by (E)-4-hydroxy-3-methylbut-2-enyl-diphosphate synthase: ispG (R3O64_08045). Alternatively: 1-Hydroxy-2-methyl-2-butenyl 4-diphosphate + H2O + Oxidized flavodoxin <=> 2-C-Methyl-D-erythritol 2,4-cyclodiphosphate + Reduced flavodoxin (R10859, EC 1.17.7.3). Catalysed by (E)-4-hydroxy-3-methylbut-2-enyl-diphosphate synthase: ispG.
Step 7: 1-Hydroxy-2-methyl-2-butenyl 4-diphosphate <=> Isopentenyl diphosphate. Reaction R05884.
Step 8: Isopentenyl diphosphate <=> Dimethylallyl diphosphate (R01123, EC 5.3.3.2). Catalysed by isopentenyl-diphosphate Delta-isomerase: idi (R3O64_09445).

Citrate cycle, first carbon oxidation, oxaloacetate => 2-oxoglutarate (module M00010, complete in this genome):
Step 1: Oxaloacetate + Acetyl-CoA <=> Citrate. Reaction R00351.
Step 2: Citrate <=> Isocitrate. Citrate <=> cis-Aconitate + H2O (R01325, EC 4.2.1.3). Catalysed by aconitate hydratase A / 2-methylisocitrate dehydratase: can (R3O64_06415). Then: Isocitrate <=> cis-Aconitate + H2O (R01900, EC 4.2.1.3). Catalysed by aconitate hydratase A / 2-methylisocitrate dehydratase: can. Alternatively: Citrate <=> Isocitrate (R01324, EC 4.2.1.3). Catalysed by aconitate hydratase A / 2-methylisocitrate dehydratase: can.
Step 3: Isocitrate <=> 2-Oxoglutarate. Isocitrate + NADP+ <=> Oxalosuccinate + NADPH + H+ (R01899, EC 1.1.1.42). Catalysed by isocitrate dehydrogenase: R3O64_02540. Then: Oxalosuccinate <=> 2-Oxoglutarate + CO2 (R00268, EC 1.1.1.42). Catalysed by isocitrate dehydrogenase: R3O64_02540. Alternatively: Isocitrate + NADP+ <=> 2-Oxoglutarate + CO2 + NADPH + H+ (R00267, EC 1.1.1.42). Catalysed by isocitrate dehydrogenase: R3O64_02540.

Lysine biosynthesis, succinyl-DAP pathway, aspartate => lysine (module M00016, complete in this genome):
Step 1: L-Aspartate <=> 4-Phospho-L-aspartate. Reaction R00480.
Step 2: 4-Phospho-L-aspartate <=> L-Aspartate 4-semialdehyde. Reaction R02291.
Step 3: L-Aspartate 4-semialdehyde <=> (2S,4S)-4-Hydroxy-2,3,4,5-tetrahydrodipicolinate. Reaction R10147.
Step 4: (2S,4S)-4-Hydroxy-2,3,4,5-tetrahydrodipicolinate <=> 2,3,4,5-Tetrahydrodipicolinate. 2,3,4,5-Tetrahydrodipicolinate + NAD+ + H2O <=> (2S,4S)-4-Hydroxy-2,3,4,5-tetrahydrodipicolinate + NADH + H+ (R04198, EC 1.17.1.8). Catalysed by 4-hydroxy-tetrahydrodipicolinate reductase: dapB (R3O64_07870). Alternatively: 2,3,4,5-Tetrahydrodipicolinate + NADP+ + H2O <=> (2S,4S)-4-Hydroxy-2,3,4,5-tetrahydrodipicolinate + NADPH + H+ (R04199, EC 1.17.1.8). Catalysed by 4-hydroxy-tetrahydrodipicolinate reductase: dapB.
Step 5: 2,3,4,5-Tetrahydrodipicolinate <=> N-Succinyl-2-L-amino-6-oxoheptanedioate. Succinyl-CoA + 2,3,4,5-Tetrahydrodipicolinate + H2O <=> CoA + N-Succinyl-2-L-amino-6-oxoheptanedioate (R04365, EC 2.3.1.117). Catalysed by 2,3,4,5-tetrahydropyridine-2,6-dicarboxylate N-succinyltransferase: dapD (R3O64_05150).
Step 6: N-Succinyl-2-L-amino-6-oxoheptanedioate <=> N-Succinyl-LL-2,6-diaminoheptanedioate. Reaction R04475.
Step 7: N-Succinyl-LL-2,6-diaminoheptanedioate <=> LL-2,6-Diaminoheptanedioate. N-Succinyl-LL-2,6-diaminoheptanedioate + H2O <=> Succinate + LL-2,6-Diaminoheptanedioate (R02734, EC 3.5.1.18). Catalysed by succinyl-diaminopimelate desuccinylase: dapE (R3O64_05160).
Step 8: LL-2,6-Diaminoheptanedioate <=> meso-2,6-Diaminoheptanedioate (R02735, EC 5.1.1.7). Catalysed by diaminopimelate epimerase: dapF (R3O64_07745).
Step 9: meso-2,6-Diaminoheptanedioate <=> L-Lysine. meso-2,6-Diaminoheptanedioate <=> L-Lysine + CO2 (R00451, EC 4.1.1.20). Catalysed by diaminopimelate decarboxylase: lysA (R3O64_05420).

Pyrimidine deoxyribonucleotide biosynthesis, UDP => dTTP (module M00938, complete in this genome):
Step 1: UDP <=> dUDP. Reaction R02018 (nrdE, nrdF), as in step 7 of module M00053.
Step 2: dUDP <=> dUTP. Reaction R02331 (ndk), as in step 8 of module M00053.
Step 3: dUTP <=> dUMP. dUTP + H2O <=> dUMP + Diphosphate (R02100, EC 3.6.1.23). Catalysed by dUTP diphosphatase: dut (R3O64_07550).
Step 4: dUMP <=> dTMP. dUMP + 5,10-Methylenetetrahydrofolate <=> Dihydrofolate + dTMP (R02101, EC 2.1.1.45). Catalysed by thymidylate synthase: R3O64_04100. Alternatively: 5,10-Methylenetetrahydrofolate + dUMP + NADPH + H+ <=> Tetrahydrofolate + dTMP + NADP+ (R06613, EC 2.1.1.148). Catalysed by thymidylate synthase (FAD): thyX (R3O64_07865), thyX (R3O64_09835).
Step 5: dTMP <=> dTDP. Reaction R02094.
Step 6: dTDP <=> dTTP. ATP + dTDP <=> ADP + dTTP (R02093, EC 2.7.4.6). Catalysed by nucleoside-diphosphate kinase: ndk.

Guanine ribonucleotide biosynthesis, IMP => GDP,GTP (module M00050, complete in this genome):
Step 1: IMP <=> Xanthosine 5'-phosphate. IMP + NAD+ + H2O <=> Xanthosine 5'-phosphate + NADH + H+ (R01130, EC 1.1.1.205). Catalysed by IMP dehydrogenase: R3O64_02310.
Step 2: Xanthosine 5'-phosphate <=> GMP. ATP + Xanthosine 5'-phosphate + Ammonia <=> AMP + Diphosphate + GMP (R01230, EC 6.3.5.2). Catalysed by GMP synthase (glutamine-hydrolysing): guaA (R3O64_02325). Alternatively: ATP + Xanthosine 5'-phosphate + L-Glutamine + H2O <=> AMP + Diphosphate + GMP + L-Glutamate (R01231, EC 6.3.5.2). Catalysed by GMP synthase (glutamine-hydrolysing): guaA.
Step 3: GMP <=> GDP. ATP + GMP <=> ADP + GDP (R00332, EC 2.7.4.8). Catalysed by guanylate kinase: gmk (R3O64_06155).
Step 4: GDP <=> GTP. ATP + GDP <=> ADP + GTP (R00330, EC 2.7.4.6). Catalysed by nucleoside-diphosphate kinase: ndk.

Pentose phosphate pathway, oxidative phase, glucose-6P => ribulose-5P (module M00006, complete in this genome):
Step 1: beta-D-Glucose 6-phosphate <=> D-Glucono-1,5-lactone 6-phosphate. beta-D-Glucose 6-phosphate + NADP+ <=> D-Glucono-1,5-lactone 6-phosphate + NADPH + H+ (R02736, EC 1.1.1.363, 1.1.1.49). Catalysed by glucose-6-phosphate 1-dehydrogenase: zwf (R3O64_06275). Alternatively: beta-D-Glucose 6-phosphate + NAD+ <=> D-Glucono-1,5-lactone 6-phosphate + NADH + H+ (R10907, EC 1.1.1.363). Catalysed by glucose-6-phosphate 1-dehydrogenase: zwf.
Step 2: D-Glucono-1,5-lactone 6-phosphate <=> 6-Phospho-D-gluconate. D-Glucono-1,5-lactone 6-phosphate + H2O <=> 6-Phospho-D-gluconate (R02035, EC 3.1.1.31). Catalysed by 6-phosphogluconolactonase: pgl (R3O64_06265).
Step 3: 6-Phospho-D-gluconate <=> D-Ribulose 5-phosphate. 6-Phospho-D-gluconate + NADP+ <=> D-Ribulose 5-phosphate + CO2 + NADPH + H+ (R01528, EC 1.1.1.44). Catalysed by 6-phosphogluconate dehydrogenase: gndA (R3O64_06745). Alternatively: 6-Phospho-D-gluconate + NAD+ <=> D-Ribulose 5-phosphate + CO2 + NADH + H+ (R10221, EC 1.1.1.343). Catalysed by 6-phosphogluconate dehydrogenase: gndA.

UDP-MurNAc biosynthesis, Fru-6P => UDP-MurNAc (module M00995, complete in this genome):
Step 1: D-Fructose 6-phosphate <=> D-Glucosamine 6-phosphate. L-Glutamine + D-Fructose 6-phosphate <=> L-Glutamate + D-Glucosamine 6-phosphate (R00768, EC 2.6.1.16). Catalysed by glutamine---fructose-6-phosphate transaminase (isomerizing): glmS (R3O64_02225).
Step 2: D-Glucosamine 6-phosphate <=> alpha-D-Glucosamine 1-phosphate. alpha-D-Glucosamine 1-phosphate <=> D-Glucosamine 6-phosphate (R02060, EC 5.4.2.10). Catalysed by phosphoglucosamine mutase: glmM (R3O64_02195).
Step 3: alpha-D-Glucosamine 1-phosphate <=> N-Acetyl-alpha-D-glucosamine 1-phosphate. Acetyl-CoA + alpha-D-Glucosamine 1-phosphate <=> CoA + N-Acetyl-alpha-D-glucosamine 1-phosphate (R05332, EC 2.3.1.157). Catalysed by bifunctional UDP-N-acetylglucosamine pyrophosphorylase / glucosamine-1-phosphate N-acetyltransferase: glmU (R3O64_04645).
Step 4: N-Acetyl-alpha-D-glucosamine 1-phosphate <=> UDP-N-acetyl-alpha-D-glucosamine. UTP + N-Acetyl-alpha-D-glucosamine 1-phosphate <=> Diphosphate + UDP-N-acetyl-alpha-D-glucosamine (R00416, EC 2.7.7.23). Catalysed by bifunctional UDP-N-acetylglucosamine pyrophosphorylase / glucosamine-1-phosphate N-acetyltransferase: glmU.
Step 5: UDP-N-acetyl-alpha-D-glucosamine <=> UDP-N-acetyl-3-(1-carboxyvinyl)-D-glucosamine. Phosphoenolpyruvate + UDP-N-acetyl-alpha-D-glucosamine <=> UDP-N-acetyl-3-(1-carboxyvinyl)-D-glucosamine + Orthophosphate (R00660, EC 2.5.1.7). Catalysed by UDP-N-acetylglucosamine 1-carboxyvinyltransferase: murA (R3O64_10705).
Step 6: UDP-N-acetyl-3-(1-carboxyvinyl)-D-glucosamine <=> UDP-N-acetylmuramate. Reaction R03191 or R03192.

Methylcitrate cycle (module M00982, complete in this genome):
Step 1: Oxaloacetate + Propanoyl-CoA <=> 2-Methylcitrate. Reaction R00931.
Step 2: 2-Methylcitrate <=> 2-Methyl-trans-aconitate. Reaction R11263.
Step 3: 2-Methyl-trans-aconitate <=> (Z)-But-2-ene-1,2,3-tricarboxylate. Reaction R11264.
* Alternative to steps 2-3: 2-Methylcitrate <=> (Z)-But-2-ene-1,2,3-tricarboxylate. 2-Methylcitrate <=> (Z)-But-2-ene-1,2,3-tricarboxylate + H2O (R04424, EC 4.2.1.79). Catalysed by 2-methylcitrate dehydratase: prpD (R3O64_02625).
Step 4: (Z)-But-2-ene-1,2,3-tricarboxylate <=> (2S,3R)-3-Hydroxybutane-1,2,3-tricarboxylate. (2S,3R)-3-Hydroxybutane-1,2,3-tricarboxylate <=> (Z)-But-2-ene-1,2,3-tricarboxylate + H2O (R04425, EC 4.2.1.99). Catalysed by aconitate hydratase A / 2-methylisocitrate dehydratase: can.
Step 5: (2S,3R)-3-Hydroxybutane-1,2,3-tricarboxylate <=> Succinate. (2S,3R)-3-Hydroxybutane-1,2,3-tricarboxylate <=> Pyruvate + Succinate (R00409, EC 4.1.3.30). Catalysed by methylisocitrate lyase: prpB (R3O64_02630).
Step 6: Succinate <=> Fumarate. Quinone + Succinate <=> Hydroquinone + Fumarate (R02164, EC 1.3.5.1). Catalysed by succinate dehydrogenase iron-sulfur subunit: R3O64_01315; succinate dehydrogenase cytochrome b subunit: R3O64_01305.
Step 7: Fumarate <=> (S)-Malate. Reaction R01082.
Step 8: (S)-Malate <=> Oxaloacetate. (S)-Malate + Quinone <=> Oxaloacetate + Hydroquinone (R00361, EC 1.1.5.4). Catalysed by malate dehydrogenase (quinone): mqo (R3O64_08000).

Histidine degradation, histidine => N-formiminoglutamate => glutamate (module M00045, complete in this genome):
Step 1: L-Histidine <=> Urocanate. L-Histidine <=> Urocanate + Ammonia (R01168, EC 4.3.1.3). Catalysed by histidine ammonia-lyase: hutH (R3O64_05310).
Step 2: Urocanate <=> 4-Imidazolone-5-propanoate. 4-Imidazolone-5-propanoate <=> Urocanate + H2O (R02914, EC 4.2.1.49). Catalysed by urocanate hydratase: R3O64_05315.
Step 3: 4-Imidazolone-5-propanoate <=> N-Formimino-L-glutamate. 4-Imidazolone-5-propanoate + H2O <=> N-Formimino-L-glutamate (R02288, EC 3.5.2.7). Catalysed by imidazolonepropionase: hutI (R3O64_05320).
Step 4: N-Formimino-L-glutamate <=> N-Formyl-L-glutamate. Reaction R02286.
Step 5: N-Formyl-L-glutamate <=> L-Glutamate. Reaction R00525.
* Alternative to steps 4-5: N-Formimino-L-glutamate <=> L-Glutamate. N-Formimino-L-glutamate + H2O <=> L-Glutamate + Formamide (R02285, EC 3.5.3.8). Catalysed by formiminoglutamase: hutG (R3O64_05290).

Citrate cycle, second carbon oxidation, 2-oxoglutarate => oxaloacetate (module M00011, complete in this genome):
Step 1: 2-Oxoglutarate + Enzyme N6-(lipoyl)lysine => [Dihydrolipoyllysine-residue succinyltransferase] S-succinyldihydrolipoyllysine. Reaction R00621 then R03316 or R01700.
Step 2: [Dihydrolipoyllysine-residue succinyltransferase] S-succinyldihydrolipoyllysine => Succinyl-CoA + Enzyme N6-(dihydrolipoyl)lysine. Reaction R02570.
Step 3: Enzyme N6-(dihydrolipoyl)lysine <=> Enzyme N6-(lipoyl)lysine. Enzyme N6-(dihydrolipoyl)lysine + NAD+ <=> Enzyme N6-(lipoyl)lysine + NADH + H+ (R07618, EC 1.8.1.4). Catalysed by dihydrolipoyl dehydrogenase: lpdA (R3O64_01295).
Step 4: Succinyl-CoA <=> Succinate. ATP + Succinate + CoA <=> ADP + Orthophosphate + Succinyl-CoA (R00405, EC 6.2.1.5). Catalysed by succinyl-CoA synthetase alpha subunit: sucD (R3O64_10320); succinyl-CoA synthetase beta subunit: sucC (R3O64_10325).
Step 5: Succinate <=> Fumarate. Reaction R02164 (R3O64_01315, R3O64_01305), as in step 6 of module M00982.
Step 6: Fumarate <=> (S)-Malate. Reaction R01082.
Step 7: (S)-Malate <=> Oxaloacetate. Reaction R00361 (mqo), as in step 8 of module M00982.

Pentose phosphate pathway, non-oxidative phase, fructose-6P => ribose-5P (module M00007, complete in this genome):
Step 1: D-Fructose 6-phosphate + D-Glyceraldehyde 3-phosphate <=> D-Erythrose 4-phosphate + D-Xylulose 5-phosphate (R01067, EC 2.2.1.1). Catalysed by transketolase: tkt (R3O64_06285).
Step 2: D-Erythrose 4-phosphate + D-Fructose 6-phosphate <=> Sedoheptulose 7-phosphate + D-Glyceraldehyde 3-phosphate. Sedoheptulose 7-phosphate + D-Glyceraldehyde 3-phosphate <=> D-Erythrose 4-phosphate + D-Fructose 6-phosphate (R08575, EC 2.2.1.2). Catalysed by transaldolase: tal (R3O64_06280).
Step 3: Sedoheptulose 7-phosphate + D-Glyceraldehyde 3-phosphate <=> D-Ribose 5-phosphate + D-Xylulose 5-phosphate (R01641, EC 2.2.1.1). Catalysed by transketolase: tkt.
Step 4: D-Xylulose 5-phosphate <=> D-Ribulose 5-phosphate. D-Ribulose 5-phosphate <=> D-Xylulose 5-phosphate (R01529, EC 5.1.3.1). Catalysed by ribulose-phosphate 3-epimerase: rpe (R3O64_06195).
Step 5: D-Ribulose 5-phosphate <=> D-Ribose 5-phosphate. Reaction R01056.

Glycine cleavage system (module M00621, complete in this genome):
Step 1: Glycine + Lipoylprotein <=> [Protein]-S8-aminomethyldihydrolipoyllysine + CO2 (R03425, EC 1.4.4.2). Catalysed by glycine cleavage system P protein (glycine dehydrogenase): gcvP (R3O64_08875).
Step 2: [Protein]-S8-aminomethyldihydrolipoyllysine + Tetrahydrofolate <=> Dihydrolipoylprotein + 5,10-Methylenetetrahydrofolate + Ammonia (R04125, EC 2.1.2.10). Catalysed by glycine cleavage system T protein (aminomethyltransferase): gcvT (R3O64_08880).
Step 3: Dihydrolipoylprotein <=> Lipoylprotein. Dihydrolipoylprotein + NAD+ <=> Lipoylprotein + NADH + H+ (R03815, EC 1.8.1.4). Catalysed by dihydrolipoyl dehydrogenase: lpdA.
Step 4: From the substrate of step 2: Glycine + Tetrahydrofolate <=> Ammonia + 5,10-Methylenetetrahydrofolate. Glycine + Tetrahydrofolate + NAD+ <=> 5,10-Methylenetetrahydrofolate + Ammonia + CO2 + NADH + H+ (R01221, EC 1.4.1.27). Catalysed by glycine cleavage system P protein (glycine dehydrogenase): gcvP; dihydrolipoyl dehydrogenase: lpdA; glycine cleavage system T protein (aminomethyltransferase): gcvT; glycine cleavage system H protein: gcvH (R3O64_08885).

Lipoic acid biosynthesis, plants and bacteria, octanoyl-ACP => dihydrolipoyl-E2/H (module M00881, complete in this genome):
Step 1: Octanoyl-[acp] <=> [Lipoyl-carrier protein E2]-N6-octanoyl-L-lysine. Octanoyl-[acp] + Lipoyl-carrier protein E2 <=> [Lipoyl-carrier protein E2]-N6-octanoyl-L-lysine + Acyl-carrier protein (R12427, EC 2.3.1.181). Catalysed by lipoyl(octanoyl) transferase: lipB (R3O64_08890).
Step 2: [Lipoyl-carrier protein E2]-N6-octanoyl-L-lysine <=> Enzyme N6-(dihydrolipoyl)lysine. [Lipoyl-carrier protein E2]-N6-octanoyl-L-lysine + [Fe-S] cluster scaffold protein carrying a [4Fe-4S]2+ cluster + 2 S-Adenosyl-L-methionine + 2 Reduced [2Fe-2S] ferredoxin + 8 H+ <=> Enzyme N6-(dihydrolipoyl)lysine + [Fe-S] cluster scaffold protein + 2 Hydrogen sulfide + 4 Fe2+ + 2 L-Methionine + 2 5'-Deoxyadenosine + 2 Oxidized [2Fe-2S] ferredoxin (R12423, EC 2.8.1.8). Catalysed by lipoyl synthase: lipA (R3O64_08895).
Step 3: From the substrate of step 1: Octanoyl-[acp] <=> [Glycine cleavage system H]-N6-octanoyl-L-lysine. Octanoyl-[acp] + Glycine cleavage system H <=> [Glycine cleavage system H]-N6-octanoyl-L-lysine + Acyl-carrier protein (R12428, EC 2.3.1.181). Catalysed by lipoyl(octanoyl) transferase: lipB.
Step 4: [Glycine cleavage system H]-N6-octanoyl-L-lysine <=> Dihydrolipoylprotein. [Glycine cleavage system H]-N6-octanoyl-L-lysine + [Fe-S] cluster scaffold protein carrying a [4Fe-4S]2+ cluster + 2 S-Adenosyl-L-methionine + 2 Reduced [2Fe-2S] ferredoxin + 8 H+ <=> Dihydrolipoylprotein + [Fe-S] cluster scaffold protein + 2 Hydrogen sulfide + 4 Fe2+ + 2 L-Methionine + 2 5'-Deoxyadenosine + 2 Oxidized [2Fe-2S] ferredoxin (R12424, EC 2.8.1.8). Catalysed by lipoyl synthase: lipA.

Mycolic acid biosynthesis, meromycolic acid + alpha-carboxyacyl-CoA + trehalose => TMM => TDM/mAGP/GMM (module M00887, complete in this genome):
Step 1: Very-long-chain acyl-CoA <=> Very-long-chain alpha-carboxyacyl-CoA. ATP + Very-long-chain acyl-CoA + HCO3- <=> ADP + Orthophosphate + Very-long-chain alpha-carboxyacyl-CoA (R13256, EC 6.4.1.-). Catalysed by acetyl-CoA/propionyl-CoA/long-chain acyl-CoA carboxylase, biotin carboxylase, biotin carboxyl carrier protein: R3O64_02665.
Step 2: New starting compound: Meromycolic acid <=> Meromycoloyl-[acp Pks13]. Reaction R13274.
Step 3: Meromycoloyl-[acp Pks13] + Very-long-chain alpha-carboxyacyl-CoA + alpha,alpha-Trehalose <=> Trehalose mycolic-beta-ketoester. Reaction R13275.
Step 4: Trehalose mycolic-beta-ketoester <=> Trehalose monomycolate. Reaction R13276.
Step 5: Trehalose monomycolate <=> Trehalose dimycolate. 2 Trehalose monomycolate <=> alpha,alpha-Trehalose + Trehalose dimycolate (R13277, EC 2.3.1.122). Catalysed by diacylglycerol O-acyltransferase / trehalose O-mycolyltransferase / mycolyltransferase Ag85: R3O64_11900.
Step 6: From the product of step 4: Trehalose monomycolate <=> mAGP. Trehalose monomycolate + AGP <=> alpha,alpha-Trehalose + mAGP (R13278, EC 2.3.1.-). Catalysed by diacylglycerol O-acyltransferase / trehalose O-mycolyltransferase / mycolyltransferase Ag85: R3O64_11900.
Step 7: From the product of step 4: Trehalose monomycolate + D-Glucose <=> Glucose monomycolate. Trehalose monomycolate + D-Glucose <=> alpha,alpha-Trehalose + Glucose monomycolate (R13280, EC 2.3.1.-). Catalysed by diacylglycerol O-acyltransferase / trehalose O-mycolyltransferase / mycolyltransferase Ag85: R3O64_11900.

Serine biosynthesis, glycerate-3P => serine (module M00020, complete in this genome):
Step 1: 3-Phospho-D-glycerate <=> 3-Phosphonooxypyruvate. 3-Phospho-D-glycerate + NAD+ <=> 3-Phosphonooxypyruvate + NADH + H+ (R01513, EC 1.1.1.95). Catalysed by D-3-phosphoglycerate dehydrogenase / 2-oxoglutarate reductase: serA (R3O64_05855).
Step 2: 3-Phosphonooxypyruvate <=> O-Phospho-L-serine. O-Phospho-L-serine + 2-Oxoglutarate <=> 3-Phosphonooxypyruvate + L-Glutamate (R04173, EC 2.6.1.52). Catalysed by phosphoserine aminotransferase: serC (R3O64_03985).
Step 3: O-Phospho-L-serine <=> L-Serine. O-Phospho-L-serine + H2O <=> L-Serine + Orthophosphate (R00582, EC 3.1.3.3). Catalysed by phosphoserine phosphatase: serB (R3O64_10550).
